mevalonate pathway III (archaea) in Stanieria cyanosphaera
Subsystem of Stanieria-Cyanosphaera (paromita98/RECONSTRUCTION-OF-GENOME-SCALE-METABOLIC-MODEL), a genome-scale metabolic model of Stanieria cyanosphaera. It holds 4 reactions and 2 genes.

1. Acetyl-CoA:acetyl-CoA C-acetyltransferase, EC 2.3.1.9
   2 Acetyl-CoA <-> CoA + Acetoacetyl-CoA  (cytosol)
   Genes: NC_019748_1_4786513_4787691

2. Isopentenyl-diphosphate delta3-delta2-isomerase, EC 5.3.3.2
   Isopentenyldiphosphate <-> DMAPP  (cytosol)
   Genes: NC_019748_1_2074871_2075827

3. butanoyl-CoA:acetyl-CoA C-butanoyltransferase, EC 2.3.1.9, 2.3.1.16
   Acetyl-CoA + Butyryl-CoA <-> CoA + 3-Oxohexanoyl-CoA  (cytosol)

4. Isopentenyl phosphate isomerase, EC 5.3.3.2
   Isopentenyl phosphate <-> DMAP  (cytosol)
   Genes: NC_019748_1_2074871_2075827

Genes: NC_019748_1_4786513_4787691, NC_019748_1_2074871_2075827